91891.57 (emmamglass/PATHGENN): Histidine metabolism
Organism: Legionella pneumophila subsp. pneumophila
15 reactions and 18 genes.
The model file names no subsystems; reactions are grouped by the subsystem or pathway that their identifiers have in BiGG, VMH, KEGG or MetaCyc, so a group may be only a fragment of its pathway.
Gene identifiers with a prefix, such as lpp:lpp1334, appear to be sequence matches in KEGG and can belong to other species.

1. 4,5-Dihydro-4-oxo-5-imidazolepropanoate hydro-lyase, EC 4.2.1.49
   4-Imidazolone-5-propanoate <-> Urocanate + H2O  (cytosol)
   Genes: lpp:lpp1334

2. Phosphoribosyladenosine Triphosphate:Pyrophosphate Phosphoribosyltransferase, EC 2.4.2.17
   ATP + PRPP -> Phosphoribosyl-ATP + PPi + H+  (cytosol)
   Genes: lpp:lpp1202

3. Phosphoribosyl-Atp Pyrophosphatase, EC 3.6.1.31
   H2O + Phosphoribosyl-ATP -> Phosphoribosyl-AMP + PPi + 2 H+  (cytosol)
   Genes: vff:VITFI_CDS0187 or lpp:lpp1195

4. 1-(5-phospho-D-ribosyl)-AMP 1,6-hydrolase, EC 3.5.4.19
   H2O + Phosphoribosyl-AMP <-> phosphoribosylformiminoaicar-phosphate  (cytosol)
   Genes: vff:VITFI_CDS0187 or lpp:lpp1195

5. 1-(5-Phosphoribosyl)-5-[(5-Phosphoribosylamino)Methylideneamino]Imidazole-4-Carboxamide Ketol-Isomerase, EC 5.3.1.16
   phosphoribosylformiminoaicar-phosphate <-> phosphoribulosylformimino-AICAR-phosphate  (cytosol)
   Genes: lpp:lpp1197

6. GLUTAMIDOTRANS-RXN, EC 2.4.2.-, 4.1.3.-, 4.3.2.10
   phosphoribulosylformimino-AICAR-phosphate + L-Glutamine -> D-erythro-imidazol-glycerol-phosphate + AICAR + L-Glutamate + H+  (cytosol)
   Genes: lpu:LPE509_02462 or lpn:lpg0750 or lpp:lpp1198 or lpp:lpp1196

7. 5-Amino-2-oxopentanoate:2-oxoglutarate aminotransferase, EC 2.6.1.9
   L-Glutamate + imidazole acetol-phosphate <-> 2-Oxoglutarate + L-histidinol-phosphate  (cytosol)
   Genes: lpp:lpp1979 or lpp:lpp1200

8. HISTIDPHOS-RXN, EC 3.1.3.15
   L-histidinol-phosphate + H2O -> L-Histidinol + Phosphate  (cytosol)
   Genes: lpp:lpp1199

9. Histidinol dehydrogenase, EC 1.1.1.23
   NAD + L-Histidinol <-> NADH + H+ + L-Histidinal  (cytosol)
   Genes: lpp:lpp1201

10. Histidinal dehydrogenase, EC 1.1.1.23
   L-Histidinal + H2O + NAD <-> NADH + 2 H+ + L-Histidine  (cytosol)
   Genes: lpp:lpp1201

11. L-Histidine Ammonia-Lyase (Urocanate-Forming), EC 4.3.1.3
   L-Histidine -> Urocanate + NH3  (cytosol)
   Genes: lpo:LPO_1370

12. N-Formimino-L-glutamate formiminohydrolase, EC 3.5.3.8
   Formamide + L-Glutamate -> N-Formimino-L-glutamate + H2O  (cytosol)
   Genes: lph:LPV_0832

13. D-erythro-1-(Imidazol-4-yl)glycerol 3-phosphate hydro-lyase, EC 4.2.1.19
   D-erythro-imidazol-glycerol-phosphate -> imidazole acetol-phosphate + H2O  (cytosol)
   Genes: lpp:lpp1199

14. Imidazole acetaldehyde:NAD+ oxidoreductase, EC 1.2.1.3
   Imidazole acetaldehyde + H2O + NAD <-> 4-Imidazoleacetate + NADH + 2 H+  (cytosol)
   Genes: bxe:Bxe_A0172 or lph:LPV_1464

15. 4-imidazolone-5-propanoate amidohydrolase, EC 3.5.2.7
   H2O + 4-Imidazolone-5-propanoate -> N-Formimino-L-glutamate  (cytosol)
   Genes: lpp:lpp0766

Genes: lpu:LPE509_02462, lpn:lpg0750, lpp:lpp1198, lpp:lpp1196, lpp:lpp1334, lpp:lpp1199, lpp:lpp1197, lpp:lpp1202, lpp:lpp1979, lpp:lpp1200, bxe:Bxe_A0172, lph:LPV_1464, lpo:LPO_1370, lpp:lpp1201, vff:VITFI_CDS0187, lpp:lpp1195, lpp:lpp0766, lph:LPV_0832